A KEGG organism pathway
Organism: Cereibacter sphaeroides 2.4.1 (Prokaryotes > Bacteria > Alphaproteobacteria > Cereibacter)
Derived from the reference map by orthology, which does not show that the pathway is active here.

Reaction sequence 1 (genes listed for only part of it):
Step 1: Geranylgeranyl diphosphate => Prephytoene diphosphate. 2 Geranylgeranyl diphosphate <=> Diphosphate + Prephytoene diphosphate (R02065, EC 2.5.1.32). Catalysed by 15-cis-phytoene synthase: crtB (RSP_0270).
Step 2: Prephytoene diphosphate => 15-cis-Phytoene. Prephytoene diphosphate <=> Diphosphate + 15-cis-Phytoene (R04218, EC 2.5.1.32). Catalysed by 15-cis-phytoene synthase: crtB.
Step 3: 15-cis-Phytoene => 15,9'-dicis-Phytofluene. Reaction R09653. No gene is listed for this step.
Step 4: 15,9'-dicis-Phytofluene => 9,15,9'-tricis-zeta-Carotene. Reaction R09654. No gene is listed for this step.
Step 5: 9,15,9'-tricis-zeta-Carotene => 9,9'-dicis-zeta-Carotene. Reaction R09655. No gene is listed for this step.
Step 6: 9,9'-dicis-zeta-Carotene => 7,9,9'-tricis-Neurosporene. Reaction R09656. No gene is listed for this step.
Step 7: 7,9,9'-tricis-Neurosporene => 7,9,7',9'-tetracis-Lycopene. Reaction R09658. No gene is listed for this step.
Step 8: 7,9,7',9'-tetracis-Lycopene => Lycopene. Reaction R07512. No gene is listed for this step.
Step 9: From the product of step 2: 15-cis-Phytoene => all-trans-Phytofluene. 15-cis-Phytoene + Acceptor <=> all-trans-Phytofluene + Reduced acceptor (R09692, EC 1.3.99.28, 1.3.99.29, 1.3.99.31). Catalysed by phytoene desaturase: crtI (RSP_0271).
Step 10: all-trans-Phytofluene => all-trans-zeta-Carotene. all-trans-Phytofluene + Acceptor <=> all-trans-zeta-Carotene + Reduced acceptor (R04787, EC 1.3.99.28, 1.3.99.29, 1.3.99.31). Catalysed by phytoene desaturase: crtI.
Step 11: all-trans-zeta-Carotene => all-trans-Neurosporene. all-trans-zeta-Carotene + Reduced acceptor + Oxygen <=> all-trans-Neurosporene + 2 H2O + Acceptor (R04798, EC 1.3.99.26, 1.3.99.28, 1.3.99.31). Catalysed by phytoene desaturase: crtI.
Step 12: all-trans-Neurosporene => Lycopene. all-trans-Neurosporene + Reduced acceptor + Oxygen <=> Lycopene + Acceptor + 2 H2O (R04800, EC 1.3.99.26, 1.3.99.31). Catalysed by phytoene desaturase: crtI.

Reaction sequence 2:
Step 1: Lycopene => 1-Hydroxy-1,2-dihydrolycopene. Lycopene + H2O <=> 1-Hydroxy-1,2-dihydrolycopene (R07519, EC 4.2.1.131). Catalysed by carotenoid 1,2-hydratase: crtC (RSP_0267).
Step 2: 1-Hydroxy-1,2-dihydrolycopene => 3,4-Dehydrorhodopin. 1-Hydroxy-1,2-dihydrolycopene + Acceptor <=> 3,4-Dehydrorhodopin + Reduced acceptor (R07520, EC 1.3.99.27). Catalysed by 1-hydroxycarotenoid 3,4-desaturase: crtD (RSP_0266).
Step 3: 3,4-Dehydrorhodopin => Anhydrorhodovibrin. 3,4-Dehydrorhodopin + S-Adenosyl-L-methionine <=> Anhydrorhodovibrin + S-Adenosyl-L-homocysteine (R07521, EC 2.1.1.210). Catalysed by demethylspheroidene O-methyltransferase: crtF (RSP_0264).
Step 4: Anhydrorhodovibrin => Rhodovibrin. Anhydrorhodovibrin + H2O <=> Rhodovibrin (R07522, EC 4.2.1.131). Catalysed by carotenoid 1,2-hydratase: crtC.
Step 5: Rhodovibrin <=> Hydroxyspirilloxanthin (R07523, EC 1.3.99.27). Catalysed by 1-hydroxycarotenoid 3,4-desaturase: crtD.
Step 6: Hydroxyspirilloxanthin => Spirilloxanthin. Hydroxyspirilloxanthin + S-Adenosyl-L-methionine <=> Spirilloxanthin + S-Adenosyl-L-homocysteine (R07524, EC 2.1.1.210). Catalysed by demethylspheroidene O-methyltransferase: crtF.

Further reactions:
gamma-Carotene => 1'-Hydroxy-gamma-carotene. gamma-Carotene + H2O <=> 1'-Hydroxy-gamma-carotene (R07516, EC 4.2.1.131). Catalysed by carotenoid 1,2-hydratase: crtC.
1'-Hydroxy-1',2'-dihydro-beta,psi-caroten-4'-one => Thiothece-474. 1'-Hydroxy-1',2'-dihydro-beta,psi-caroten-4'-one + S-Adenosyl-L-methionine <=> Thiothece-474 + S-Adenosyl-L-homocysteine (R12753, EC 2.1.1.210). Catalysed by demethylspheroidene O-methyltransferase: crtF.
Prephytoene diphosphate => 15-cis-Phytoene. Prephytoene diphosphate <=> all-trans-Phytoene + Diphosphate (R07270, EC 2.5.1.32). Catalysed by 15-cis-phytoene synthase: crtB.
all-trans-Neurosporene => Chloroxanthin. all-trans-Neurosporene + H2O <=> Chloroxanthin (R07532, EC 4.2.1.131). Catalysed by carotenoid 1,2-hydratase: crtC.
Chloroxanthin => 3,4-Dihydrospheroidene. Chloroxanthin + S-Adenosyl-L-methionine <=> 3,4-Dihydrospheroidene + S-Adenosyl-L-homocysteine (R07533, EC 2.1.1.210). Catalysed by demethylspheroidene O-methyltransferase: crtF.
Chloroxanthin <=> Demethylspheroidene (R07534, EC 1.3.99.27). Catalysed by 1-hydroxycarotenoid 3,4-desaturase: crtD.
Demethylspheroidene => Spheroidene. Demethylspheroidene + S-Adenosyl-L-methionine <=> Spheroidene + S-Adenosyl-L-homocysteine (R07535, EC 2.1.1.210). Catalysed by demethylspheroidene O-methyltransferase: crtF.
Spheroidene => Hydroxyspheroidene. Spheroidene + H2O <=> Hydroxyspheroidene (R07536, EC 4.2.1.131). Catalysed by carotenoid 1,2-hydratase: crtC.
Hydroxyspheroidene => Hydroxyspheroidenone. Hydroxyspheroidene + 2 Oxygen + 4 Reduced ferredoxin + 4 H+ <=> Hydroxyspheroidenone + 3 H2O + 4 Oxidized ferredoxin (R07538, EC 1.14.15.9). Catalysed by spheroidene monooxygenase: crtA (RSP_0272).
Spheroidene => Spheroidenone. Spheroidene + 2 Oxygen + 4 Reduced ferredoxin + 4 H+ <=> Spheroidenone + 3 H2O + 4 Oxidized ferredoxin (R07537, EC 1.14.15.9). Catalysed by spheroidene monooxygenase: crtA.
Spheroidenone => Hydroxyspheroidenone. Spheroidenone + H2O <=> Hydroxyspheroidenone (R07539, EC 4.2.1.131). Catalysed by carotenoid 1,2-hydratase: crtC.
1-Hydroxy-1,2-dihydrolycopene => 3,4-Dihydroanhydrorhodovibrin. 1-Hydroxy-1,2-dihydrolycopene + S-Adenosyl-L-methionine <=> 3,4-Dihydroanhydrorhodovibrin + S-Adenosyl-L-homocysteine (R07527, EC 2.1.1.210). Catalysed by demethylspheroidene O-methyltransferase: crtF.
3,4-Dihydroanhydrorhodovibrin => 3',4'-Dihydrorhodovibrin. 3,4-Dihydroanhydrorhodovibrin + H2O <=> 3',4'-Dihydrorhodovibrin (R07528, EC 4.2.1.131). Catalysed by carotenoid 1,2-hydratase: crtC.
3',4'-Dihydrorhodovibrin => 3,4,3',4'-Tetrahydrospirilloxanthin. 3',4'-Dihydrorhodovibrin + S-Adenosyl-L-methionine <=> 3,4,3',4'-Tetrahydrospirilloxanthin + S-Adenosyl-L-homocysteine (R07529, EC 2.1.1.210). Catalysed by demethylspheroidene O-methyltransferase: crtF.
Spirilloxanthin => 2-Ketospirilloxanthin. Spirilloxanthin + 2 Oxygen + 4 Reduced ferredoxin + 4 H+ <=> 2-Ketospirilloxanthin + 3 H2O + 4 Oxidized ferredoxin (R07525, EC 1.14.15.9). Catalysed by spheroidene monooxygenase: crtA.
2-Ketospirilloxanthin => 2,2'-Diketospirilloxanthin. 2-Ketospirilloxanthin + 2 Oxygen + 4 Reduced ferredoxin + 4 H+ <=> 2,2'-Diketospirilloxanthin + 3 H2O + 4 Oxidized ferredoxin (R07526, EC 1.14.15.9). Catalysed by spheroidene monooxygenase: crtA.
Chlorobactene => Hydroxychlorobactene. Chlorobactene + H2O <=> Hydroxychlorobactene (R07543, EC 4.2.1.131). Catalysed by carotenoid 1,2-hydratase: crtC.
1'-Hydroxy-gamma-carotene <=> 1'-Hydroxytorulene (R07517, EC 1.14.99.-). Catalysed by 1-hydroxycarotenoid 3,4-desaturase: crtD.

This pathway is Carotenoid biosynthesis - Cereibacter sphaeroides 2.4.1.
KEGG pathway rsp00906
Class: Metabolism > Metabolism of terpenoids and polyketides

Modules complete in this genome:
Lycopene biosynthesis, geranylgeranyl-PP => lycopene (M00097)
Spirilloxanthin biosynthesis, bacteria, lycopene => spirilloxanthin (M01039)
